Cardiolipin Biosynthesis CL(a-13:0/i-19:0/18:2(9Z,11Z)/i-17:0)[rac] (SMP0466754)

Organism: Homo sapiens
Category: Metabolite Pathway / Metabolic

Summary:
Cardiolipin (CL) is an important component of the inner mitochondrial membrane where it constitutes about 20% of the total lipid composition. It is essential for the optimal function of numerous enzymes that are involved in mitochondrial energy metabolism (Wikipedia). Cardiolipin biosynthesis occurs mainly in the mitochondria, but there also exists an alternative synthesis route for CDP-diacylglycerol that takes place in the endoplasmic reticulum. This second route may supplement this pathway. All membrane-localized enzymes are coloured dark green in the image. First, dihydroxyacetone phosphate (or glycerone phosphate) from glycolysis is used by the cytosolic enzyme glycerol-3-phosphate dehydrogenase [NAD(+)] to synthesize sn-glycerol 3-phosphate. Second, the mitochondrial outer membrane enzyme glycerol-3-phosphate acyltransferase esterifies an acyl-group to the sn-1 position of sn-glycerol 3-phosphate to form 1-acyl-sn-glycerol 3-phosphate (lysophosphatidic acid or LPA). Third, the enzyme 1-acyl-sn-glycerol-3-phosphate acyltransferase converts LPA into phosphatidic acid (PA or 1,2-diacyl-sn-glycerol 3-phosphate) by esterifying an acyl-group to the sn-2 position of the glycerol backbone. PA is then transferred to the inner mitochondrial membrane to continue cardiolipin synthesis. Fourth, magnesium-dependent phosphatidate cytidylyltransferase catalyzes the conversion of PA into CDP-diacylglycerol. Fifth, CDP-diacylglycerol--glycerol-3-phosphate 3-phosphatidyltransferase synthesizes phosphatidylglycerophosphate (PGP). Sixth, phosphatidylglycerophosphatase and protein-tyrosine phosphatase dephosphorylates PGP to form phosphatidylglycerol (PG). Last, cardiolipin synthase catalyzes the synthesis of cardiolipin by transferring a phosphatidyl group from a second CDP-diacylglycerol to PG. It requires a divalent metal cation cofactor.

References:
PMID 16678169, PMID 21173190, PMID 22409430, PMID 18238778, PMID 16460752, PMID 24549054, PMID 7772607, PMID 14702039, PMID 17974005